Glutathione metabolism in an organism or community that the file does not name
Subsystem of gapfilled_cpd00016_c0 (C-CoMP-STC/GEM-mit1002), a genome-scale metabolic model of an organism or community that the file does not name. It holds 6 reactions and 17 genes.
The model file names no subsystems; reactions are grouped by the subsystem or pathway that their identifiers have in BiGG, VMH, KEGG or MetaCyc, so a group may be only a fragment of its pathway.

1. gamma-L-Glutamyl-L-cysteine:glycine ligase (ADP-forming), EC 6.3.2.3
   ATP + Glycine + gamma-Glutamylcysteine => ADP + Phosphate + GSH + H+  (cytosol)
   Genes: 2952 or 136

2. Glutathione:hydrogen-peroxide oxidoreductase, EC 1.11.1.9
   H2O2 + 2 GSH => 2 H2O + Oxidized glutathione  (cytosol)
   Genes: 2177 or 1896

3. glutathione:NADP+ oxidoreductase, EC 1.6.4.2, 1.8.1.7
   NADP + 2 GSH <=> NADPH + H+ + Oxidized glutathione  (cytosol)
   Genes: 3519

4. glutathione gamma-glutamylaminopeptidase, EC 2.3.2.2, 3.4.19.13
   H2O + GSH <=> L-Glutamate + Cys-Gly  (cytosol)
   Genes: 521 or 1529 or 2173 or 402

5. L-Glutamate:L-cysteine gamma-ligase (ADP-forming), EC 6.3.2.2
   ATP + L-Glutamate + L-Cysteine => ADP + Phosphate + H+ + gamma-Glutamylcysteine  (cytosol)
   Genes: 1187

6. L-cysteinylglycine dipeptidase, EC 3.4.11.1, 3.4.11.2, 3.4.11.23
   H2O + Cys-Gly <=> Glycine + L-Cysteine  (cytosol)
   Genes: 1614 or 1614 or 3567 or 2371 or 1948 or 977 or 3092 or 3178